One subsystem of Path2Models BMID000000142082, a genome-scale metabolic model of Nocardia brasiliensis ATCC 700358: 25 reactions and 29 genes.
The model assigns no subsystems; reactions are grouped by the KEGG pathway of their KEGG reaction, so a group may be only a fragment of its pathway. Arrows are two-way because the pipeline did not curate directions.

- 2 H(+) + succinate(2-) + NADPH ⇌ 4-oxobutanoate + H2O + NADP(+) in the intracellular. Succinate-semialdehyde:NADP+ oxidoreductase (EC 1.2.1.16, 1.2.1.79), encoded by O3I_020190 or O3I_022535 or O3I_026075 or O3I_027170 or O3I_030440 or O3I_037715.
- H(+) + H(+) + (3E)-5-oxopent-3-ene-1,2,5-tricarboxylate + NADPH ⇌ 5-Carboxymethyl-2-hydroxymuconic semialdehyde + H2O + NADP(+) in the intracellular. 5-carboxymethyl-2-hydroxymuconic-semialdehyde:NADP+ oxidoreductase (EC 1.1.1.312, 1.2.1.45), encoded by O3I_022380.
- 2 H(+) + NADH(2-) + (3E)-5-oxopent-3-ene-1,2,5-tricarboxylate ⇌ 5-Carboxymethyl-2-hydroxymuconic semialdehyde + H2O + NAD(+) in the intracellular. 5-carboxymethyl-2-hydroxymuconic-semialdehyde:NAD+ oxidoreductase (EC 1.1.1.312, 1.2.1.45, 1.2.1.60), encoded by O3I_022380.
- 2 H(+) + NADH(2-) + succinate(2-) ⇌ 4-oxobutanoate + H2O + NAD(+) in the intracellular. Succinate-semialdehyde:NAD+ oxidoreductase (EC 1.2.1.16, 1.2.1.24), encoded by O3I_020190 or O3I_022535 or O3I_026075 or O3I_027170 or O3I_030440 or O3I_037715.
- 3,4-dihydroxyphenylethyleneglycol + NAD(+) ⇌ H(+) + NADH(2-) + 3,4-dihydroxymandelaldehyde in the intracellular. 3,4-dihydroxyphenylethyleneglycol:NAD+ oxidoreductase (EC 1.1.1.1), encoded by O3I_010385 or O3I_017640 or O3I_034330.
- H(+) + H2O + dioxygen + noradrenaline ⇌ H(+) + NH4(+) + 3,4-dihydroxymandelaldehyde + hydrogen peroxide in the intracellular. 4-[(1R)-2-Amino-1-hydroxyethyl]-1,2-benzenediol:oxygen oxidoreductase(deaminating)(flavin-containing) (EC 1.4.3.4), encoded by O3I_008150 or O3I_013440 or O3I_021140 or O3I_022645.
- H2O + R-adrenaline + dioxygen ⇌ 3,4-dihydroxymandelaldehyde + hydrogen peroxide + methylammonium in the intracellular. 4-[(1R)-1-Hydroxy-2-(methylamino)ethyl]-1,2-benzenediol:oxygen oxidoreductase(deaminating)(flavin-containing) (EC 1.4.3.4), encoded by O3I_008150 or O3I_013440 or O3I_021140 or O3I_022645.
- H(+) + H2O + dioxygen + Metanephrine ⇌ H(+) + 3-methoxy-4-hydroxyphenylglycolaldehyde + hydrogen peroxide + methylammonium in the intracellular. L-Metanephrine:oxygen oxidoreductase (deaminating) (flavin-containing) (EC 1.4.3.4), encoded by O3I_008150 or O3I_013440 or O3I_021140 or O3I_022645.
- H2O + dioxygen + L-Normetanephrine ⇌ NH4(+) + 3-methoxy-4-hydroxyphenylglycolaldehyde + hydrogen peroxide in the intracellular. L-Normetanephrine:oxygen oxidoreductase (deaminating) (copper-containing) (EC 1.4.3.4), encoded by O3I_008150 or O3I_013440 or O3I_021140 or O3I_022645.
- H2O + dopamine + dioxygen ⇌ 3,4-dihydroxyphenylacetaldehyde + NH4(+) + hydrogen peroxide in the intracellular. 4-(2-Aminoethyl)-1,2-benzenediol:oxygen oxidoreductase(deaminating)(flavin-containing) (EC 1.4.3.21, 1.4.3.4, 1.4.3.6, 1.4.9.2), encoded by O3I_008150 or O3I_013440 or O3I_021140 or O3I_022645.
- H2O + 3-methoxytyramine + dioxygen ⇌ NH4(+) + hydrogen peroxide + (4-hydroxy-3-methoxyphenyl)acetaldehyde in the intracellular. 3-Methoxytyramine:oxygen oxidoreductase (deaminating) (copper-containing) (EC 1.4.3.4), encoded by O3I_008150 or O3I_013440 or O3I_021140 or O3I_022645.
- H2O + dioxygen + tyramine ⇌ NH4(+) + hydrogen peroxide + (4-hydroxyphenyl)acetaldehyde in the intracellular. Tyramine:oxygen oxidoreductase(deaminating)(flavin-containing) (EC 1.4.3.21, 1.4.3.22, 1.4.3.4, 1.4.3.6, 1.4.9.2), encoded by O3I_008150 or O3I_013440 or O3I_021140 or O3I_022645.
- H(+) + NADH(2-) + (4-hydroxyphenyl)acetaldehyde ⇌ 2-(4-hydroxyphenyl)ethanol + NAD(+) in the intracellular. 4-Hydroxyphenylethanol:NAD+ oxidoreductase (EC 1.1.1.1, 1.1.1.90), encoded by O3I_010220.
- H2O + (3,4-dihydroxyphenyl)acetate + NAD(+) ⇌ H(+) + NADH(2-) + dioxygen + 4-hydroxyphenylacetate in the intracellular. 4-hydroxyphenylacetate,NADH:oxygen oxidoreductase (3-hydroxylating) (EC 1.14.14.9), encoded by O3I_018985.
- H2O + (3,4-dihydroxyphenyl)acetate + NAD(+) ⇌ H(+) + NADH(2-) + 3-hydroxyphenylacetate + dioxygen in the intracellular. 3-Hydroxyphenylacetate,NADH:oxygen oxidoreductase (3-hydroxylating) (EC 1.14.14.9), encoded by O3I_018985.
- CO(2) + homogentisate ⇌ 3-(4-hydroxyphenyl)pyruvate + dioxygen in the intracellular. 4-Hydroxyphenylpyruvate:oxygen oxidoreductase (hydroxylating,decarboxylating) (EC 1.13.11.27), encoded by O3I_038240.
- 2-oxoglutarate + L-tyrosine zwitterion ⇌ 3-(4-hydroxyphenyl)pyruvate + L-glutamate in the intracellular. L-tyrosine:2-oxoglutarate aminotransferase (EC 2.6.1.1, 2.6.1.5, 2.6.1.57, 2.6.1.9), encoded by O3I_034065 or O3I_000975 or O3I_011000 or O3I_012320 or O3I_017180 or O3I_023635 or O3I_041050.
- H(+) + H2O + dioxygen + L-tyrosine zwitterion ⇌ H(+) + NH4(+) + 3-(4-hydroxyphenyl)pyruvate + hydrogen peroxide in the intracellular. L-Tyrosine:oxygen oxidoreductase (deaminating) (EC 1.4.3.2), encoded by O3I_000975 or O3I_011000 or O3I_012320 or O3I_017180 or O3I_023635 or O3I_034065 or O3I_041050.
- pyruvate + L-tyrosine zwitterion ⇌ 3-(4-hydroxyphenyl)pyruvate + L-alanine zwitterion in the intracellular. L-tyrosine:pyruvate aminotransferase (EC 2.6.1.58), encoded by O3I_000975 or O3I_011000 or O3I_012320 or O3I_017180 or O3I_023635 or O3I_034065 or O3I_041050.
- H(+) + 4-maleylacetoacetate ⇌ homogentisate + dioxygen in the intracellular. Homogentisate:oxygen 1,2-oxidoreductase (decyclizing) (EC 1.13.11.5), encoded by O3I_039745.
- 4-oxobutanoate + pyruvate ⇌ 4-hydroxy-2-ketopimelate in the intracellular. 4-hydroxy-2-oxo-heptandioate succinate semialdehyde-lyase (pyruvate-forming) (EC 4.1.2.-, 4.1.2.n4), encoded by O3I_022395.
- 2-oxohept-3-enedioate + H2O ⇌ 4-hydroxy-2-ketopimelate in the intracellular. R04895 (EC 4.2.1.-), encoded by O3I_022390.
- H2O + 2-Oxohept-3-enedioate ⇌ 4-hydroxy-2-ketopimelate in the intracellular. R04131 (EC 4.2.1.-), encoded by O3I_022390.
- 3-maleylpyruvate ⇌ 3-fumarylpyruvate in the intracellular. 3-Maleylpyruvate cis-trans-isomerase (EC 5.2.1.2, 5.2.1.4), encoded by O3I_001005.
- H2O + 4-fumarylacetoacetate(2-) ⇌ H(+) + acetoacetate + fumarate(2-) in the intracellular. 4-fumarylacetoacetate fumarylhydrolase (EC 3.7.1.2), encoded by O3I_039750.

Genes: O3I_038240, O3I_020190, O3I_022535, O3I_026075, O3I_027170, O3I_030440, O3I_037715, O3I_008150, O3I_013440, O3I_021140, O3I_022645, O3I_010385, O3I_017640, O3I_034330, O3I_001005, O3I_039745, O3I_018985, O3I_034065, O3I_000975, O3I_011000, O3I_012320, O3I_017180, O3I_023635, O3I_041050, O3I_022390, O3I_022395, O3I_022380, O3I_010220, O3I_039750

Subsystem: Tyrosine metabolism